Lactobacillus sakei strain J18 (Tjmoutinho/Lactobacillus): Folate biosynthesis
Organism: Latilactobacillus sakei
10 reactions and 8 genes.
The model file names no subsystems; reactions are grouped by the subsystem or pathway that their identifiers have in BiGG, VMH, KEGG or MetaCyc, so a group may be only a fragment of its pathway.

reaction | equation | compartment | EC | gene rule | PMID
rxn02504_c: 2-amino-4-hydroxy-6-(D-erythro-1,2,3-trihydroxypropyl)-7,8-dihydropteridine glycolaldehyde-lyase | Dihydroneopterin <-> Glycolaldehyde + 6-hydroxymethyl dihydropterin | cytosol | 4.1.2.25 | 1599__SBML_DOTaSBML_DOT__peg_._922 | -
rxn02503_c: ATP:2-amino-4-hydroxy-6-hydroxymethyl-7,8-dihydropteridine 6'-pyrophosphotransferase | ATP + 6-hydroxymethyl dihydropterin <-> AMP + H+ + 2-Amino-4-hydroxy-6-hydroxymethyl-7-8-dihydropteridinediphosphate | cytosol | 2.7.6.3 | 1599__SBML_DOTaSBML_DOT__peg_._921 | -
rxn02201_c: 2-amino-4-hydroxy-6-hydroxymethyl-7,8-dihydropteridine-diphosphate:4-aminobenzoate 2-amino-4-hydroxydihydropteridine-6-methenyltransferase | ABEE + 2-Amino-4-hydroxy-6-hydroxymethyl-7-8-dihydropteridinediphosphate -> PPi + H+ + Dihydropteroate | cytosol | 2.5.1.15 | 1599__SBML_DOTaSBML_DOT__peg_._918 | -
rxn02200_c: 2-amino-4-hydroxy-6-hydroxymethyl-7,8-dihydropteridine:4-aminobenzoate 2-amino-4-hydroxydihydropteridine-6-methenyltransferase | ABEE + 6-hydroxymethyl dihydropterin <-> H2O + Dihydropteroate | cytosol | 2.5.1.15 | 1599__SBML_DOTaSBML_DOT__peg_._918 | -
rxn01603_c: 7,8-dihydropteroate:L-glutamate ligase (ADP-forming) | ATP + L-Glutamate + Dihydropteroate -> ADP + Phosphate + H+ + Dihydrofolate | cytosol | 6.3.2.12, 6.3.2.17 | (1599__SBML_DOTaSBML_DOT__peg_._661 or 1599__SBML_DOTaSBML_DOT__peg_._919) and (1599__SBML_DOTaSBML_DOT__peg_._661 or 1599__SBML_DOTaSBML_DOT__peg_._919) | -
rxn00302_c: GTP 8,9-hydrolase | H2O + GTP -> Formamidopyrimidine nucleoside triphosphate | cytosol | 3.5.4.16 | 1599__SBML_DOTaSBML_DOT__peg_._920 or (1599__SBML_DOTaSBML_DOT__peg_._1489 or 1599__SBML_DOTaSBML_DOT__peg_._81) | -
rxn03419_c: formamidopyrimidine nucleoside triphosphate amidohydrolase | H2O + Formamidopyrimidine nucleoside triphosphate <-> Formate + H+ + 2,5-Diaminopyrimidine nucleoside triphosphate | cytosol | 3.5.4.16 | 1599__SBML_DOTaSBML_DOT__peg_._920 or (1599__SBML_DOTaSBML_DOT__peg_._1489 or 1599__SBML_DOTaSBML_DOT__peg_._81) | -
rxn03421_c: 2,5-Diaminopyrimidine nucleoside triphosphate mutase | 2,5-Diaminopyrimidine nucleoside triphosphate <-> 2,5-Diamino-6-(5'-triphosphoryl-3',4'-trihydroxy-2'-oxopentyl)- amino-4-oxopyrimidine | cytosol | 3.5.4.16 | 1599__SBML_DOTaSBML_DOT__peg_._920 or (1599__SBML_DOTaSBML_DOT__peg_._1489 or 1599__SBML_DOTaSBML_DOT__peg_._81) | -
rxn03174_c: 2-Amino-4-hydroxy-6-(erythro-1,2,3-trihydroxypropyl) dihydropteridine triphosphate hydrolase | 2,5-Diamino-6-(5'-triphosphoryl-3',4'-trihydroxy-2'-oxopentyl)- amino-4-oxopyrimidine -> H2O + 7,8-Dihydroneopterin 3'-triphosphate | cytosol | 3.5.4.16 | 1599__SBML_DOTaSBML_DOT__peg_._920 or (1599__SBML_DOTaSBML_DOT__peg_._1489 or 1599__SBML_DOTaSBML_DOT__peg_._81) | -
rxn00689_c: Tetrahydrofolate:L-glutamate gamma-ligase (ADP-forming) | ATP + L-Glutamate + Tetrahydrofolate -> ADP + Phosphate + H+ + THF-L-glutamate | cytosol | 6.3.2.17 | (1599__SBML_DOTaSBML_DOT__peg_._661 or 1599__SBML_DOTaSBML_DOT__peg_._919) and (1599__SBML_DOTaSBML_DOT__peg_._661 or 1599__SBML_DOTaSBML_DOT__peg_._919) | -

Genes: 1599__SBML_DOTaSBML_DOT__peg_._918, 1599__SBML_DOTaSBML_DOT__peg_._922, 1599__SBML_DOTaSBML_DOT__peg_._920, 1599__SBML_DOTaSBML_DOT__peg_._1489, 1599__SBML_DOTaSBML_DOT__peg_._81, 1599__SBML_DOTaSBML_DOT__peg_._921, 1599__SBML_DOTaSBML_DOT__peg_._661, 1599__SBML_DOTaSBML_DOT__peg_._919